Inositol phosphate metabolism in Clostridioides difficile BI1
Subsystem of Clostridium_difficile_BI1_SEED_model (emmamglass/reconstructor), a genome-scale metabolic model of Clostridioides difficile BI1. It holds 3 reactions and 4 genes.
The model file names no subsystems; reactions are grouped by the subsystem or pathway that their identifiers have in BiGG, VMH, KEGG or MetaCyc, so a group may be only a fragment of its pathway.

reaction | equation | compartment | EC | gene rule | PMID
rxn02489_c0: ATP:1D-myo-inositol-1,3,4,6-tetrakisphosphate 5-phosphotransferase | ATP + Inositol 1,3,4,6-tetrakisphosphate ⇌ ADP + Inositol 1,3,4,5,6-pentakisphosphate | cytosol_0 | 2.7.1.140 | fig|699034.5.peg.3448 | -
rxn02418_c0: myo inositol hexakisphosphate 4 phosphohydrolase | H2O + Phytate ⇌ Phosphate + H+ + Inositol 1,2,3,5,6-pentakisphosphate | cytosol_0 | 3.1.3.26, 3.1.3.62 | fig|699034.5.peg.905 or fig|699034.5.peg.342 | -
rxn12147_c0: 3D 3 54 Trihydroxycyclohexane 1 2 dione acylhydrolase decyclizing | H2O + DKDI → H+ + 5-Deoxy glucuronic acid | cytosol_0 | 3.7.1.-, 3.7.1.22 | fig|699034.5.peg.3420 | -